Glutathione metabolism in Ehrlichia chaffeensis str. Saint Vincent
Subsystem of 1249655.3 (emmamglass/PATHGENN), a genome-scale metabolic model of Ehrlichia chaffeensis str. Saint Vincent. It holds 5 reactions and 5 genes.
The model file names no subsystems; reactions are grouped by the subsystem or pathway that their identifiers have in BiGG, VMH, KEGG or MetaCyc, so a group may be only a fragment of its pathway.
The model names genes by KEGG entries, such as ech:ECH_1114. These are probably homologs, not this organism's own genes.

- NADP + Isocitrate -> NADPH + CO2 + 2-Oxoglutarate in the cytosol. Isocitrate Dehydrogenase (Nadp+) (EC 1.1.1.42), encoded by ech:ECH_1114.
- R-S-Cysteinylglycine + H2O <-> R-S-Alanine + Glycine in the cytosol. Cytosol Aminopeptidase (EC 3.4.11.1, 3.4.11.2, 3.4.11.23), encoded by tid:Thein_1728 or ech:ECH_0369.
- Cys-Gly + H2O <-> Glycine + L-Cysteine in the cytosol. L-cysteinylglycine dipeptidase (EC 3.4.11.1, 3.4.11.2, 3.4.11.23), encoded by tid:Thein_1728 or ech:ECH_0369.
- ATP + Glycine + gamma-Glutamylcysteine -> ADP + Phosphate + GSH + H+ in the cytosol. Glutathione Synthase (EC 6.3.2.3), encoded by ech:ECH_0336.
- ATP + L-Glutamate + L-Cysteine -> gamma-Glutamylcysteine + ADP + Phosphate + H+ in the cytosol. Gamma-Glutamylcysteine Synthetase (EC 6.3.2.2), encoded by ech:ECH_0125.

Genes: ech:ECH_0125, ech:ECH_1114, tid:Thein_1728, ech:ECH_0369, ech:ECH_0336